A KEGG organism pathway
Organism: Eubacterium maltosivorans (Prokaryotes > Bacteria > Clostridia > Eubacterium) (part 4 of 5)
Projected from a reference pathway through KEGG orthologs, so not all of it need apply to this organism.

[Further reactions]
- UDP-N-acetyl-alpha-D-glucosamine <=> UDP-N-acetyl-2-amino-2-deoxy-D-glucuronate. UDP-N-acetyl-alpha-D-glucosamine + 2 NAD+ + H2O <=> UDP-N-acetyl-2-amino-2-deoxy-D-glucuronate + 2 NADH + 2 H+ (R00421, EC 1.1.1.136). Catalysed by UDP-N-acetyl-D-glucosamine dehydrogenase: CPZ25_005085.
- UDP-N-acetyl-2-amino-2-deoxy-D-glucuronate <=> UDP-2-acetamido-2-deoxy-alpha-D-ribo-hex-3-uluronate. UDP-N-acetyl-2-amino-2-deoxy-D-glucuronate + NAD+ <=> UDP-2-acetamido-2-deoxy-alpha-D-ribo-hex-3-uluronate + NADH + H+ (R10140, EC 1.1.1.335). Catalysed by UDP-N-acetyl-2-amino-2-deoxyglucuronate dehydrogenase: CPZ25_005080.
- S-Adenosyl-L-methionine <=> S-Adenosyl-L-homocysteine. S-Adenosyl-L-methionine + DNA cytosine <=> S-Adenosyl-L-homocysteine + 5-Methylcytosine in DNA (R04858, EC 2.1.1.37). Catalysed by DNA (cytosine-5)-methyltransferase 1: CPZ25_009485.
- L-Arginine <=> Agmatine. L-Arginine <=> Agmatine + CO2 (R00566, EC 4.1.1.19). Catalysed by arginine decarboxylase: CPZ25_013080.
- Sulfite <=> Hydrogen sulfide. Hydrogen sulfide + 3 NADP+ + 3 H2O <=> Sulfite + 3 NADPH + 3 H+ (R00858, EC 1.8.1.2). Catalysed by anaerobic sulfite reductase subunit C: asrC (CPZ25_002125), asrC (CPZ25_003610); anaerobic sulfite reductase subunit A: CPZ25_002115, CPZ25_003620; anaerobic sulfite reductase subunit B: CPZ25_002120, CPZ25_003615.
- D-erythro-3-Methylmalate <=> 2-Oxobutanoate. 2-Oxobutanoate + CO2 + NADH + H+ <=> D-erythro-3-Methylmalate + NAD+ (R00994, EC 1.1.1.85). Catalysed by 3-isopropylmalate dehydrogenase: leuB.
- Dihydrolipoylprotein <=> Lipoylprotein. Dihydrolipoylprotein + NAD+ <=> Lipoylprotein + NADH + H+ (R03815, EC 1.8.1.4). Catalysed by dihydrolipoyl dehydrogenase: lpdA.
- UDP-alpha-D-galactose <=> UDP-glucose. UDP-glucose <=> UDP-alpha-D-galactose (R00291, EC 5.1.3.2). Catalysed by UDP-glucose 4-epimerase: galE (CPZ25_002825), galE (CPZ25_004410).
- 1-Acyl-sn-glycerol 3-phosphate <=> Phosphatidate. Phosphatidate + CoA <=> 1-Acyl-sn-glycerol 3-phosphate + Acyl-CoA (R02241, EC 2.3.1.51). Catalysed by 1-acyl-sn-glycerol-3-phosphate acyltransferase: CPZ25_004830, CPZ25_009610, CPZ25_010795.
- (S)-1-Pyrroline-5-carboxylate <=> L-Proline. L-Proline + NAD+ <=> (S)-1-Pyrroline-5-carboxylate + NADH + H+ (R01248, EC 1.5.1.2). Catalysed by pyrroline-5-carboxylate reductase: proC, CPZ25_017895.
- GMP <=> Guanosine. GMP + H2O <=> Guanosine + Orthophosphate (R01227, EC 3.1.3.5). Catalysed by 5'-nucleotidase: CPZ25_013340; 5'-nucleotidase / UDP-sugar diphosphatase: CPZ25_014430, CPZ25_017185, CPZ25_019350.
- dTDP-4-oxo-6-deoxy-D-glucose <=> dTDP-4-amino-4,6-dideoxy-D-galactose. dTDP-4-amino-4,6-dideoxy-D-galactose + 2-Oxoglutarate <=> dTDP-4-oxo-6-deoxy-D-glucose + L-Glutamate (R04438, EC 2.6.1.59). Catalysed by dTDP-4-amino-4,6-dideoxygalactose transaminase: CPZ25_000430.
- L-Glutamate <=> 4-Aminobutanoate. L-Glutamate <=> 4-Aminobutanoate + CO2 (R00261, EC 4.1.1.15). Catalysed by glutamate decarboxylase: CPZ25_017700.
- Methanol <=> 2-(Methylthio)ethanesulfonate. Methanol + Coenzyme M <=> 2-(Methylthio)ethanesulfonate + H2O (R09098, EC 2.1.1.90). Catalysed by methanol---5-hydroxybenzimidazolylcobamide Co-methyltransferase: CPZ25_002645.
- Prephenate <=> L-Arogenate. Oxaloacetate + L-Arogenate <=> L-Aspartate + Prephenate (R01731, EC 2.6.1.57). Catalysed by aromatic-amino-acid transaminase: CPZ25_001700.
- alpha-D-Glucose 6-phosphate <=> D-Glucose 1-phosphate. D-Glucose 1-phosphate <=> alpha-D-Glucose 6-phosphate (R00959, EC 5.4.2.2). Catalysed by phosphoglucomutase: CPZ25_010905.
- Phosphatidate <=> CDP-diacylglycerol. CTP + Phosphatidate <=> Diphosphate + CDP-diacylglycerol (R01799, EC 2.7.7.41). Catalysed by phosphatidate cytidylyltransferase: CPZ25_001155.
- L-Ornithine <=> D-Ornithine (R00672, EC 5.1.1.12). Catalysed by ornithine racemase: CPZ25_007665.
- L-Arogenate <=> L-Phenylalanine. L-Arogenate <=> L-Phenylalanine + H2O + CO2 (R00691, EC 4.2.1.51). Catalysed by chorismate mutase / prephenate dehydratase: CPZ25_015350.
- CO <=> Acetyl-CoA. Acetyl-CoA + Tetrahydrosarcinapterin <=> CoA + 5-Methyl-H4SPT + CO (R10219). Catalysed by acetyl-CoA decarbonylase/synthase, CODH/ACS complex subunit delta: CPZ25_018690; acetyl-CoA decarbonylase/synthase, CODH/ACS complex subunit gamma: CPZ25_018695.
- Ubiquinone + NADH + H+ => Ubiquinol + NAD+. Ubiquinone + NADH + H+ + 4 H+ <=> Ubiquinol + NAD+ + 4 H+ (R11945, EC 7.1.1.2). Catalysed by NADH-quinone oxidoreductase subunit E: CPZ25_002040, CPZ25_006600; NADH-quinone oxidoreductase subunit F: CPZ25_002045, CPZ25_006595; bidirectional [NiFe] hydrogenase diaphorase subunit: CPZ25_002050.
- D-Ribose 5-phosphate <=> 5-Phospho-alpha-D-ribose 1-diphosphate. ATP + D-Ribose 5-phosphate <=> AMP + 5-Phospho-alpha-D-ribose 1-diphosphate (R01049, EC 2.7.6.1). Catalysed by ribose-phosphate pyrophosphokinase: CPZ25_009230.
- D-Ribose 5-phosphate + D-Glyceraldehyde 3-phosphate + L-Glutamine <=> Pyridoxal phosphate. D-Ribose 5-phosphate + D-Glyceraldehyde 3-phosphate + L-Glutamine <=> Pyridoxal phosphate + L-Glutamate + 3 H2O + Orthophosphate (R10089, EC 4.3.3.6). Catalysed by pyridoxal 5'-phosphate synthase pdxS subunit: CPZ25_013150; pyridoxal 5'-phosphate synthase pdxT subunit: CPZ25_013145.
- 2-Oxoadipate <=> Glutaryl-CoA. 2-Oxoadipate + CoA + NAD+ <=> Glutaryl-CoA + CO2 + NADH + H+ (R01933, EC 1.2.1.-). Catalysed by dihydrolipoyl dehydrogenase: lpdA.
- Presqualene diphosphate <=> 4,4'-Diapophytoene. Presqualene diphosphate <=> 4,4'-Diapophytoene + Diphosphate (R09793, EC 2.5.1.96). Catalysed by 4,4'-diapophytoene synthase: CPZ25_008620.
- Malonyl-[acyl-carrier protein] + Hexadecanoyl-[acp] <=> 3-Oxostearoyl-[acp]. Hexadecanoyl-[acp] + Malonyl-[acyl-carrier protein] <=> 3-Oxostearoyl-[acp] + Acyl-carrier protein + CO2 (R07762, EC 2.3.1.179). Catalysed by 3-oxoacyl-[acyl-carrier-protein] synthase II: fabF.
- 3-Oxostearoyl-[acp] <=> (3R)-3-Hydroxyoctadecanoyl-[acyl-carrier protein]. 3-Oxostearoyl-[acp] + NADPH + H+ <=> (3R)-3-Hydroxyoctadecanoyl-[acyl-carrier protein] + NADP+ (R07763, EC 1.1.1.100). Catalysed by 3-oxoacyl-[acyl-carrier protein] reductase: fabG, CPZ25_015380, CPZ25_020310.
- (3R)-3-Hydroxyoctadecanoyl-[acyl-carrier protein] <=> (2E)-Octadecenoyl-[acp]. (3R)-3-Hydroxyoctadecanoyl-[acyl-carrier protein] <=> (2E)-Octadecenoyl-[acp] + H2O (R07764, EC 2.3.1.-, 4.2.1.-). Catalysed by 3-hydroxyacyl-[acyl-carrier-protein] dehydratase: fabZ.
- (2E)-Octadecenoyl-[acp] <=> Octadecanoyl-[acyl-carrier protein]. (2E)-Octadecenoyl-[acp] + NADH + H+ <=> Octadecanoyl-[acyl-carrier protein] + NAD+ (R07765, EC 1.3.1.9). Catalysed by enoyl-[acyl-carrier protein] reductase II: CPZ25_001340.
- Octanoic acid <=> [Lipoyl-carrier protein E2]-N6-octanoyl-L-lysine. ATP + Octanoic acid + Lipoyl-carrier protein E2 <=> [Lipoyl-carrier protein E2]-N6-octanoyl-L-lysine + AMP + Diphosphate (R12429, EC 6.3.1.20). Catalysed by lipoate---protein ligase: CPZ25_001710.
- CoA <=> Acyl-carrier protein. CoA + Apo-[acyl-carrier protein] <=> Adenosine 3',5'-bisphosphate + Acyl-carrier protein (R01625, EC 2.7.8.-). Catalysed by 4'-phosphopantetheinyl transferase: CPZ25_002150, CPZ25_012055, CPZ25_014660.
- Acetoacetyl-CoA <=> (S)-3-Hydroxybutanoyl-CoA. (S)-3-Hydroxybutanoyl-CoA + NADP+ <=> Acetoacetyl-CoA + NADPH + H+ (R01976, EC 1.1.1.157). Catalysed by 3-hydroxybutyryl-CoA dehydrogenase: CPZ25_015205.
- Propanoyl-CoA <=> Propanoyl phosphate. Propanoyl-CoA + Orthophosphate <=> Propanoyl phosphate + CoA (R00921, EC 2.3.1.8). Catalysed by putative phosphotransacetylase: CPZ25_010690, CPZ25_020025.
- Fumarate <=> L-Aspartate. L-Aspartate <=> Fumarate + Ammonia (R00490, EC 4.3.1.1). Catalysed by aspartate ammonia-lyase: aspA (CPZ25_012605).
- L-Glutamate <=> L-Glutamine. L-Glutamine + H2O <=> L-Glutamate + Ammonia (R00256, EC 3.5.1.2, 6.3.5.5). Catalysed by glutaminase: CPZ25_004610; carbamoyl-phosphate synthase large subunit: CPZ25_009865; carbamoyl-phosphate synthase small subunit: CPZ25_009870.
- 2-Oxoglutaramate <=> 2-Oxoglutarate. 2-Oxoglutaramate + H2O <=> 2-Oxoglutarate + Ammonia (R00269, EC 3.5.1.3). Catalysed by omega-amidase: CPZ25_003180.
- L-Glutamate <=> D-Glutamate (R00260, EC 5.1.1.3). Catalysed by glutamate racemase: murI (CPZ25_016970).
- 2-Oxoglutarate <=> L-Glutamate. L-Glutamate + NAD+ + H2O <=> 2-Oxoglutarate + Ammonia + NADH + H+ (R00243, EC 1.4.1.2, 1.4.1.3). Catalysed by glutamate dehydrogenase: CPZ25_017985; glutamate dehydrogenase (NAD(P)+): CPZ25_012280.
- (4R)-4-Hydroxy-2-oxoglutarate <=> L-erythro-4-Hydroxyglutamate. L-erythro-4-Hydroxyglutamate + 2-Oxoglutarate <=> (4R)-4-Hydroxy-2-oxoglutarate + L-Glutamate (R05052, EC 2.6.1.1). Catalysed by aspartate aminotransferase: CPZ25_008170, CPZ25_014140.
- Pyridoxine <=> Pyridoxine phosphate. ATP + Pyridoxine <=> ADP + Pyridoxine phosphate (R01909, EC 2.7.1.35). Catalysed by pyridoxine kinase: CPZ25_004070.
- Glycine <=> L-Threonine. L-Threonine <=> Glycine + Acetaldehyde (R00751, EC 4.1.2.48). Catalysed by threonine aldolase: CPZ25_003295.
- Ammonia <=> Hydroxylamine. Ammonia + NAD+ + H2O <=> Hydroxylamine + NADH + H+ (R00143, EC 1.7.99.1). Catalysed by hydroxylamine reductase: CPZ25_002170.
- Ammonia <=> Carbamoyl phosphate. ATP + Ammonia + HCO3- <=> ADP + Carbamoyl phosphate + H2O (R00150, EC 2.7.2.2). Catalysed by carbamate kinase: arcC (CPZ25_004550).
- Acetaldehyde <=> Phosphonoacetaldehyde. Phosphonoacetaldehyde + H2O <=> Acetaldehyde + Orthophosphate (R00747, EC 3.11.1.1). Catalysed by phosphonoacetaldehyde hydrolase: CPZ25_004065.
- (S)-Lactate <=> (R)-Lactate (R01450, EC 5.1.2.1). Catalysed by lactate racemase: larA (CPZ25_007450), larA (CPZ25_018600).
- Pyruvate <=> (R)-Lactate. (R)-Lactate + 2 Ferricytochrome c <=> Pyruvate + 2 Ferrocytochrome c + 2 H+ (R00197, EC 1.1.2.4). Catalysed by D-lactate dehydrogenase (cytochrome): CPZ25_017260.
- Acetyl phosphate <=> Acetate. Acetyl phosphate + H2O <=> Acetate + Orthophosphate (R00317, EC 3.6.1.7). Catalysed by acylphosphatase: CPZ25_013160.
- Pyruvate <=> (R)-Lactate. (R)-Lactate + NAD+ <=> Pyruvate + NADH + H+ (R00704, EC 1.1.1.28). Catalysed by D-lactate dehydrogenase: CPZ25_006790.
- Pyruvate <=> L-Cysteine. L-Cysteine + H2O <=> Hydrogen sulfide + Pyruvate + Ammonia (R00782, EC 4.4.1.13). Catalysed by cysteine-S-conjugate beta-lyase: CPZ25_018570.
- L-Cystine <=> Thiocysteine. L-Cystine + H2O <=> Pyruvate + Ammonia + Thiocysteine (R02408, EC 4.4.1.13). Catalysed by cysteine-S-conjugate beta-lyase: CPZ25_018570.
- L-Cysteate <=> 3-Sulfopyruvate. L-Cysteate + 2-Oxoglutarate <=> 3-Sulfopyruvate + L-Glutamate (R02433, EC 2.6.1.1). Catalysed by aspartate aminotransferase: CPZ25_008170, CPZ25_014140.
- D-Alanine <=> D-Alanyl-D-alanine. ATP + 2 D-Alanine <=> ADP + Orthophosphate + D-Alanyl-D-alanine (R01150, EC 6.3.2.4). Catalysed by D-alanine-D-alanine ligase: CPZ25_010890.
- 3-Sulfinylpyruvate <=> 3-Sulfino-L-alanine. 3-Sulfino-L-alanine + 2-Oxoglutarate <=> 3-Sulfinylpyruvate + L-Glutamate (R02619, EC 2.6.1.1). Catalysed by aspartate aminotransferase: CPZ25_008170, CPZ25_014140.
- L-Cysteine + [Enzyme]-cysteine <=> [Enzyme]-S-sulfanylcysteine. [Enzyme]-cysteine + L-Cysteine <=> [Enzyme]-S-sulfanylcysteine + L-Alanine (R07460, EC 2.8.1.7). Catalysed by cysteine desulfurase: CPZ25_005355, nifS (CPZ25_008975).
- 3-Sulfino-L-alanine <=> Hypotaurine. 3-Sulfino-L-alanine <=> Hypotaurine + CO2 (R02466, EC 4.1.1.15). Catalysed by glutamate decarboxylase: CPZ25_017700.
- Taurine <=> L-Cysteate. L-Cysteate <=> Taurine + CO2 (R01682, EC 4.1.1.15). Catalysed by glutamate decarboxylase: CPZ25_017700.
- Pyruvate <=> (R)-Lactate. (R)-Lactate + 2 NAD+ + 2 Reduced ferredoxin <=> Pyruvate + 2 NADH + 2 Oxidized ferredoxin (R13049, EC 1.1.1.436). Catalysed by lactate dehydrogenase (NAD+,ferredoxin) subunit LctD: CPZ25_002245; lactate dehydrogenase (NAD+,ferredoxin) subunit LctC: CPZ25_002240; lactate dehydrogenase (NAD+,ferredoxin) subunit LctB: CPZ25_002235.
- Pyruvate <=> (S)-Lactate. (S)-Lactate + 2 NAD+ + 2 Reduced ferredoxin <=> Pyruvate + 2 NADH + 2 Oxidized ferredoxin (R13050, EC 1.1.1.436). Catalysed by lactate dehydrogenase (NAD+,ferredoxin) subunit LctD: CPZ25_002245; lactate dehydrogenase (NAD+,ferredoxin) subunit LctC: CPZ25_002240; lactate dehydrogenase (NAD+,ferredoxin) subunit LctB: CPZ25_002235.
- Mercaptopyruvate <=> L-Cysteine. L-Cysteine + 2-Oxoglutarate <=> Mercaptopyruvate + Glutamate (R00896, EC 2.6.1.1). Catalysed by aspartate aminotransferase: CPZ25_008170, CPZ25_014140.
- Phosphoenolpyruvate <=> Pyruvate. Nucleoside triphosphate + Pyruvate <=> NDP + Phosphoenolpyruvate (R02320, EC 2.7.1.40). Catalysed by pyruvate kinase: pyk.
- Oxaloacetate <=> L-Aspartate. L-Aspartate + H2O + Oxygen <=> Oxaloacetate + Ammonia + Hydrogen peroxide (R00357, EC 1.4.3.16). Catalysed by L-aspartate oxidase: CPZ25_007885.
- L-Threonine <=> L-Threonine O-3-phosphate. L-Threonine + ATP <=> L-Threonine O-3-phosphate + ADP (R06531, EC 2.7.1.177). Catalysed by L-threonine kinase: CPZ25_016720.
- L-Threonine O-3-phosphate <=> D-1-Aminopropan-2-ol O-phosphate. L-Threonine O-3-phosphate <=> D-1-Aminopropan-2-ol O-phosphate + CO2 (R06530, EC 4.1.1.81). Catalysed by threonine-phosphate decarboxylase: CPZ25_016840.
- 2-Oxoglutarate <=> Succinyl-CoA. 2-Oxoglutarate + CoA + NAD+ <=> Succinyl-CoA + CO2 + NADH + H+ (R08549, EC 1.2.1.105). Catalysed by dihydrolipoyl dehydrogenase: lpdA.
- D-Glutamate <=> D-Glutamine. D-Glutamine + H2O <=> D-Glutamate + Ammonia (R01579, EC 3.5.1.2). Catalysed by glutaminase: CPZ25_004610.
- 2-Methylpropanoyl-CoA <=> 2-Methylprop-2-enoyl-CoA. 2-Methylpropanoyl-CoA + Acceptor <=> 2-Methylprop-2-enoyl-CoA + Reduced acceptor (R02661, EC 1.3.8.1). Catalysed by butyryl-CoA dehydrogenase: CPZ25_015210.
- (S)-3-Hydroxyisobutyrate <=> (S)-Methylmalonate semialdehyde. (S)-3-Hydroxyisobutyrate + NAD+ <=> (S)-Methylmalonate semialdehyde + NADH + H+ (R05066, EC 1.1.1.31). Catalysed by 3-hydroxyisobutyrate dehydrogenase: CPZ25_018755.
- Mandelonitrile <=> Prunasin. Prunasin + H2O <=> Mandelonitrile + D-Glucose (R02558, EC 3.2.1.21). Catalysed by beta-glucosidase: CPZ25_017900.
- Prunasin <=> Amygdalin. Prunasin + D-Glucose <=> Amygdalin + H2O (R02985, EC 3.2.1.21). Catalysed by beta-glucosidase: CPZ25_017900.
- Quercetin <=> Isoquercitrin. Isoquercitrin + H2O <=> Quercetin + beta-D-Glucose (R13065, EC 3.2.1.21). Catalysed by beta-glucosidase: CPZ25_017900.
- D-Ribulose 5-phosphate <=> D-Ribulose. ATP + D-Ribulose <=> ADP + D-Ribulose 5-phosphate (R01526, EC 2.7.1.16). Catalysed by L-ribulokinase: CPZ25_000280.
- GTP <=> Guanosine 3'-diphosphate 5'-triphosphate. ATP + GTP <=> AMP + Guanosine 3'-diphosphate 5'-triphosphate (R00429, EC 2.7.6.5). Catalysed by GTP diphosphokinase / guanosine-3',5'-bis(diphosphate) 3'-diphosphatase: CPZ25_019120; GTP pyrophosphokinase: CPZ25_000245, CPZ25_018245.
- Guanosine 3'-diphosphate 5'-triphosphate <=> Guanosine 3',5'-bis(diphosphate). Guanosine 3'-diphosphate 5'-triphosphate + H2O <=> Guanosine 3',5'-bis(diphosphate) + Orthophosphate (R03409, EC 3.6.1.11, 3.6.1.40). Catalysed by exopolyphosphatase / guanosine-5'-triphosphate,3'-diphosphate pyrophosphatase: CPZ25_009185, CPZ25_014475, CPZ25_014485.
- Guanosine 3',5'-bis(diphosphate) <=> GDP. Guanosine 3',5'-bis(diphosphate) + H2O <=> GDP + Diphosphate (R00336, EC 3.1.7.2). Catalysed by GTP diphosphokinase / guanosine-3',5'-bis(diphosphate) 3'-diphosphatase: CPZ25_019120; guanosine-3',5'-bis(diphosphate) 3'-pyrophosphohydrolase: CPZ25_005170.
- GDP <=> GTP. GTP + Pyruvate <=> GDP + Phosphoenolpyruvate (R00430, EC 2.7.1.40). Catalysed by pyruvate kinase: pyk.
- Guanine <=> GMP. GMP + Diphosphate <=> Guanine + 5-Phospho-alpha-D-ribose 1-diphosphate (R01229, EC 2.4.2.22, 2.4.2.8). Catalysed by hypoxanthine phosphoribosyltransferase: hpt (CPZ25_009150); xanthine phosphoribosyltransferase: CPZ25_016965.
- Xanthine <=> Xanthosine 5'-phosphate. Xanthosine 5'-phosphate + Diphosphate <=> Xanthine + 5-Phospho-alpha-D-ribose 1-diphosphate (R02142, EC 2.4.2.22, 2.4.2.8). Catalysed by hypoxanthine phosphoribosyltransferase: hpt; xanthine phosphoribosyltransferase: CPZ25_016965.
- Xanthosine 5'-phosphate <=> Xanthosine. Xanthosine 5'-phosphate + H2O <=> Xanthosine + Orthophosphate (R02719, EC 3.1.3.5). Catalysed by 5'-nucleotidase: CPZ25_013340; 5'-nucleotidase / UDP-sugar diphosphatase: CPZ25_014430, CPZ25_017185, CPZ25_019350.
- dGTP <=> dGMP. dGTP + H2O <=> dGMP + Diphosphate (R01855, EC 3.6.1.-). Catalysed by XTP/dITP diphosphohydrolase: CPZ25_017590.
- dGTP <=> Deoxyguanosine. dGTP + H2O <=> Deoxyguanosine + Triphosphate (R01856, EC 3.1.5.1). Catalysed by dGTPase: CPZ25_013960.
- Deoxyguanosine <=> dGMP. dGMP + H2O <=> Deoxyguanosine + Orthophosphate (R01968, EC 3.1.3.5). Catalysed by 5'-nucleotidase: CPZ25_013340; 5'-nucleotidase / UDP-sugar diphosphatase: CPZ25_014430, CPZ25_017185, CPZ25_019350.
- GTP <=> dGTP. GTP + Formate <=> dGTP + CO2 + H2O (R11633, EC 1.1.98.6). Catalysed by ribonucleoside-triphosphate reductase (formate): CPZ25_018590.
- Folinic acid <=> 5,10-Methenyltetrahydrofolate. ATP + Folinic acid + H+ <=> ADP + Orthophosphate + 5,10-Methenyltetrahydrofolate (R02301, EC 6.3.3.2). Catalysed by 5-formyltetrahydrofolate cyclo-ligase: CPZ25_016630.
- Tetrahydrofolate <=> 10-Formyltetrahydrofolate. L-Methionyl-tRNA + 10-Formyltetrahydrofolate <=> Tetrahydrofolate + N-Formylmethionyl-tRNA (R03940, EC 2.1.2.9). Catalysed by methionyl-tRNA formyltransferase: CPZ25_006700.
- Tetrahydrofolate <=> 5,10-Methenyltetrahydrofolate. 5'-Phosphoribosylglycinamide + 5,10-Methenyltetrahydrofolate + H2O <=> 5'-Phosphoribosyl-N-formylglycinamide + Tetrahydrofolate (R04326, EC 2.1.2.2). Catalysed by phosphoribosylglycinamide formyltransferase 1: CPZ25_008240.
- L-Methionine <=> Methanethiol. O-Acetyl-L-homoserine + Methanethiol <=> L-Methionine + Acetate (R00651, EC 2.5.1.49). Catalysed by O-acetylhomoserine (thiol)-lyase: CPZ25_013955.
- Thiosulfate <=> Sulfite. Thiosulfate + Cyanide ion <=> Sulfite + Thiocyanate (R01931, EC 2.8.1.1). Catalysed by thiosulfate sulfurtransferase: CPZ25_009040.
- AMP <=> Adenine. AMP + Diphosphate <=> Adenine + 5-Phospho-alpha-D-ribose 1-diphosphate (R00190, EC 2.4.2.7). Catalysed by adenine phosphoribosyltransferase: CPZ25_019115.
- 3',5'-Cyclic AMP <=> AMP. 3',5'-Cyclic AMP + H2O <=> AMP (R00191, EC 3.1.4.53). Catalysed by 3',5'-cyclic-AMP phosphodiesterase: CPZ25_012560.
- dATP <=> dADP. dATP + Pyruvate <=> dADP + Phosphoenolpyruvate (R01138, EC 2.7.1.40). Catalysed by pyruvate kinase: pyk.
- dADP <=> dAMP. ATP + dAMP <=> ADP + dADP (R01547, EC 2.7.4.3). Catalysed by adenylate kinase: CPZ25_010400.
- dAMP <=> Deoxyadenosine. dAMP + H2O <=> Deoxyadenosine + Orthophosphate (R02088, EC 3.1.3.5). Catalysed by 5'-nucleotidase: CPZ25_013340; 5'-nucleotidase / UDP-sugar diphosphatase: CPZ25_014430, CPZ25_017185, CPZ25_019350.
- ATP <=> dATP. ATP + Formate <=> dATP + CO2 + H2O (R11634, EC 1.1.98.6). Catalysed by ribonucleoside-triphosphate reductase (formate): CPZ25_018590.
- Sulfite <=> Hydrogen sulfide. Sulfite + 3 NADH + 3 H+ <=> Hydrogen sulfide + 3 NAD+ + 3 H2O (R10146). Catalysed by anaerobic sulfite reductase subunit C: asrC; anaerobic sulfite reductase subunit A: CPZ25_002115, CPZ25_003620; anaerobic sulfite reductase subunit B: CPZ25_002120, CPZ25_003615.
- Aminoimidazole ribotide <=> 5-Hydroxybenzimidazole. Aminoimidazole ribotide + S-Adenosyl-L-methionine + Reduced acceptor <=> 5-Hydroxybenzimidazole + 5'-Deoxyadenosine + L-Methionine + Formate + Ammonia + Orthophosphate + Acceptor (R11919, EC 4.1.99.23). Catalysed by 5-hydroxybenzimidazole synthase: CPZ25_011275, CPZ25_011280.
- 5-Hydroxybenzimidazole <=> 5-Methoxybenzimidazole. S-Adenosyl-L-methionine + 5-Hydroxybenzimidazole <=> S-Adenosyl-L-homocysteine + 5-Methoxybenzimidazole (R12854, EC 2.1.1.405). Catalysed by 5-hydroxybenzimidazole ribotide O-methyltransferase: CPZ25_011290.
- 5-Methoxybenzimidazole <=> 5-Methoxy-6-methylbenzimidazole (R12855). Catalysed by 5-methoxybenzimidazole methyltransferase: bzaD (CPZ25_011295).
- 5-Methoxy-6-methylbenzimidazole <=> Dimethylbenzimidazole (R12856). Catalysed by 5-methoxy-6-methylbenzimidazole methyltransferase: CPZ25_011300.
- 1-(5'-Phosphoribosyl)-5-amino-4-imidazolecarboxamide <=> 5-Amino-4-imidazolecarboxyamide. 1-(5'-Phosphoribosyl)-5-amino-4-imidazolecarboxamide + Diphosphate <=> 5-Amino-4-imidazolecarboxyamide + 5-Phospho-alpha-D-ribose 1-diphosphate (R04378, EC 2.4.2.7). Catalysed by adenine phosphoribosyltransferase: CPZ25_019115.
- IMP <=> Hypoxanthine. IMP + Diphosphate <=> Hypoxanthine + 5-Phospho-alpha-D-ribose 1-diphosphate (R01132, EC 2.4.2.8). Catalysed by hypoxanthine phosphoribosyltransferase: hpt.
- Dimethylallyl diphosphate <=> tRNA containing 6-isopentenyladenosine. Dimethylallyl diphosphate + tRNA adenine <=> Diphosphate + tRNA containing 6-isopentenyladenosine (R01122, EC 2.5.1.75). Catalysed by tRNA dimethylallyltransferase: CPZ25_005485.
- 3-Methyl-2-oxobutanoic acid <=> L-Valine. L-Valine + Pyruvate <=> 3-Methyl-2-oxobutanoic acid + L-Alanine (R01215, EC 2.6.1.66). Catalysed by alanine-synthesizing transaminase: CPZ25_008650.
- 3-Methyl-2-oxobutanoic acid <=> L-Valine. L-Valine + H2O + NAD+ <=> 3-Methyl-2-oxobutanoic acid + Ammonia + NADH + H+ (R01434, EC 1.4.1.9). Catalysed by leucine dehydrogenase: CPZ25_019405.
- 2-Oxobutanoate <=> Propanoyl-CoA. 2 Oxidized ferredoxin + 2-Oxobutanoate + CoA <=> 2 Reduced ferredoxin + Propanoyl-CoA + CO2 + 2 H+ (R01199, EC 1.2.7.1). Catalysed by pyruvate ferredoxin oxidoreductase alpha subunit: porA; pyruvate ferredoxin oxidoreductase beta subunit: CPZ25_012295, CPZ25_013690; pyruvate ferredoxin oxidoreductase delta subunit: CPZ25_013680; pyruvate ferredoxin oxidoreductase gamma subunit: CPZ25_013675.
- (S)-3-Methyl-2-oxopentanoic acid <=> L-Isoleucine. L-Isoleucine + NAD+ + H2O <=> (S)-3-Methyl-2-oxopentanoic acid + Ammonia + NADH + H+ (R02196, EC 1.4.1.9). Catalysed by leucine dehydrogenase: CPZ25_019405.
- D-Fructose 1-phosphate <=> Glycerone phosphate. D-Fructose 1-phosphate <=> Glycerone phosphate + D-Glyceraldehyde (R02568, EC 4.1.2.13). Catalysed by fructose-bisphosphate aldolase, class I: CPZ25_019360; fructose-bisphosphate aldolase, class II: fba, CPZ25_010070, CPZ25_020330.
- D-Fructose 1-phosphate <=> D-Fructose 1,6-bisphosphate. ATP + D-Fructose 1-phosphate <=> ADP + D-Fructose 1,6-bisphosphate (R13203, EC 2.7.1.56). Catalysed by 1-phosphofructokinase: pfkB (CPZ25_008760).
- D-Fructose <=> D-Fructose 1-phosphate. Protein N(pi)-phospho-L-histidine + D-Fructose <=> Protein histidine + D-Fructose 1-phosphate (R03232, EC 2.7.1.202). Catalysed by fructose PTS system EIIBC or EIIC component: CPZ25_008755.
- beta-D-Glucose <=> beta-D-Glucose 6-phosphate. ATP + beta-D-Glucose <=> ADP + beta-D-Glucose 6-phosphate (R01600, EC 2.7.1.2). Catalysed by glucokinase: CPZ25_014455.
- alpha-D-Glucose 6-phosphate <=> alpha-D-Glucose. Protein N(pi)-phospho-L-histidine + D-Glucose <=> Protein histidine + alpha-D-Glucose 6-phosphate (R02738, EC 2.7.1.199). Catalysed by glucose PTS system EIICBA or EIICB component: CPZ25_020425.
- CTP <=> CMP. CTP + H2O <=> CMP + Diphosphate (R00515, EC 3.6.1.-). Catalysed by nucleoside triphosphate pyrophosphatase: CPZ25_011245.
- CMP <=> Cytidine. CMP + H2O <=> Cytidine + Orthophosphate (R00511, EC 3.1.3.5). Catalysed by 5'-nucleotidase: CPZ25_013340; 5'-nucleotidase / UDP-sugar diphosphatase: CPZ25_014430, CPZ25_017185, CPZ25_019350.
- CDP <=> CMP. ATP + CMP <=> ADP + CDP (R00512, EC 2.7.4.25). Catalysed by CMP/dCMP kinase: CPZ25_004835, CPZ25_005995.
- dCTP <=> dUTP. dCTP + H2O <=> dUTP + Ammonia (R02325, EC 3.5.4.13). Catalysed by dCTP deaminase: dcd (CPZ25_005360).
- dUDP <=> dUMP. ATP + dUMP <=> ADP + dUDP (R02098, EC 2.7.4.9). Catalysed by dTMP kinase: CPZ25_013075.
- dUMP <=> dCMP. dCMP + H2O <=> dUMP + Ammonia (R01663, EC 3.5.4.12). Catalysed by dCMP deaminase: CPZ25_000190.
- dUTP <=> UTP. UTP + Formate <=> dUTP + CO2 + H2O (R11635, EC 1.1.98.6). Catalysed by ribonucleoside-triphosphate reductase (formate): CPZ25_018590.
- CTP <=> dCTP. CTP + Formate <=> dCTP + CO2 + H2O (R11636, EC 1.1.98.6). Catalysed by ribonucleoside-triphosphate reductase (formate): CPZ25_018590.
- D-Serine <=> Pyruvate. D-Serine <=> Pyruvate + Ammonia (R00221, EC 4.3.1.18). Catalysed by D-serine dehydratase: CPZ25_016450.
- L-Serine <=> Dehydroalanine. L-Serine <=> Dehydroalanine + H2O (R00590, EC 4.3.1.17). Catalysed by L-serine dehydratase: sdaAB, sdaAA, CPZ25_012165, CPZ25_013610.
- L-Serine <=> 5,10-Methylenetetrahydromethanopterin. L-Serine + 5,6,7,8-Tetrahydromethanopterin <=> 5,10-Methylenetetrahydromethanopterin + Glycine + H2O (R09099, EC 2.1.2.1). Catalysed by glycine hydroxymethyltransferase: CPZ25_004365, CPZ25_006525, CPZ25_016455, CPZ25_017310.
- D-Glycerate <=> 2-Hydroxy-3-oxopropanoate. D-Glycerate + NAD+ <=> 2-Hydroxy-3-oxopropanoate + NADH + H+ (R01745, EC 1.1.1.60). Catalysed by 2-hydroxy-3-oxopropionate reductase: CPZ25_001175.
- D-Glycerate <=> 2-Hydroxy-3-oxopropanoate. D-Glycerate + NADP+ <=> 2-Hydroxy-3-oxopropanoate + NADPH + H+ (R01747, EC 1.1.1.60). Catalysed by 2-hydroxy-3-oxopropionate reductase: CPZ25_001175.
- Chitobiose <=> N-Acetyl-D-glucosamine. Chitobiose + H2O <=> 2 N-Acetyl-D-glucosamine (R00022, EC 3.2.1.52). Catalysed by beta-N-acetylhexosaminidase: CPZ25_010210.
- Uroporphyrinogen I <=> Coproporphyrinogen I. Uroporphyrinogen I <=> Coproporphyrinogen I + 4 CO2 (R04972, EC 4.1.1.37). Catalysed by uroporphyrinogen decarboxylase: CPZ25_001245, CPZ25_011400, CPZ25_012720, CPZ25_018445.
- Hydroxyproline <=> L-1-Pyrroline-3-hydroxy-5-carboxylate. Hydroxyproline + NAD+ <=> L-1-Pyrroline-3-hydroxy-5-carboxylate + NADH + H+ (R03291, EC 1.5.1.2). Catalysed by pyrroline-5-carboxylate reductase: proC, CPZ25_017895.
- Hydroxyproline <=> L-1-Pyrroline-3-hydroxy-5-carboxylate. Hydroxyproline + NADP+ <=> L-1-Pyrroline-3-hydroxy-5-carboxylate + NADPH + H+ (R03293, EC 1.5.1.2). Catalysed by pyrroline-5-carboxylate reductase: proC, CPZ25_017895.
- L-Proline <=> D-Proline (R01255, EC 5.1.1.4). Catalysed by proline racemase: CPZ25_007495.
- alpha-D-Ribose 1-phosphate <=> D-Ribose 5-phosphate (R01057, EC 5.4.2.2). Catalysed by phosphoglucomutase: CPZ25_010905.
- UMP <=> UTP. UTP + H2O <=> UMP + Diphosphate (R00662, EC 3.6.1.-). Catalysed by nucleoside triphosphate pyrophosphatase: CPZ25_011245.
- UMP <=> Uridine. UMP + H2O <=> Uridine + Orthophosphate (R00963, EC 3.1.3.5). Catalysed by 5'-nucleotidase: CPZ25_013340; 5'-nucleotidase / UDP-sugar diphosphatase: CPZ25_014430, CPZ25_017185, CPZ25_019350.
- UMP <=> Uracil. UMP + Diphosphate <=> Uracil + 5-Phospho-alpha-D-ribose 1-diphosphate (R00966, EC 2.4.2.9). Catalysed by uracil phosphoribosyltransferase: CPZ25_005890.
- Thiamin diphosphate <=> Thiamin monophosphate. Thiamin diphosphate + H2O <=> Thiamin monophosphate + Orthophosphate (R00615, EC 3.6.1.-). Catalysed by ribosome biogenesis GTPase / thiamine phosphate phosphatase: rsgA.
- Thiamin diphosphate <=> Thiamin triphosphate. Thiamin diphosphate + ADP <=> Thiamin triphosphate + AMP (R11319, EC 2.7.4.3). Catalysed by adenylate kinase: CPZ25_010400.
- L-Aspartate 4-semialdehyde <=> L-Homocysteine. Hydrogen sulfide + L-Aspartate 4-semialdehyde + 2 Reduced ferredoxin + 2 H+ <=> L-Homocysteine + H2O + 2 Oxidized ferredoxin (R12505, EC 2.8.1.16). Catalysed by L-aspartate semialdehyde sulfurtransferase: CPZ25_018535; L-aspartate semialdehyde sulfurtransferase ferredoxin: CPZ25_018540.
- meso-2,6-Diaminoheptanedioate <=> UDP-N-acetylmuramoyl-L-alanyl-gamma-D-glutamyl-meso-2,6-diaminopimelate. ATP + UDP-N-acetylmuramoyl-L-alanyl-D-glutamate + meso-2,6-Diaminoheptanedioate <=> ADP + Orthophosphate + UDP-N-acetylmuramoyl-L-alanyl-gamma-D-glutamyl-meso-2,6-diaminopimelate (R02788, EC 6.3.2.13). Catalysed by UDP-N-acetylmuramoyl-L-alanyl-D-glutamate--2,6-diaminopimelate ligase: CPZ25_015015.
- UDP-N-acetylmuramoyl-L-alanyl-gamma-D-glutamyl-meso-2,6-diaminopimelate <=> UDP-N-acetylmuramoyl-L-alanyl-D-glutamyl-6-carboxy-L-lysyl-D-alanyl-D-alanine. ATP + UDP-N-acetylmuramoyl-L-alanyl-gamma-D-glutamyl-meso-2,6-diaminopimelate + D-Alanyl-D-alanine <=> ADP + Orthophosphate + UDP-N-acetylmuramoyl-L-alanyl-D-glutamyl-6-carboxy-L-lysyl-D-alanyl-D-alanine (R04617, EC 6.3.2.10). Catalysed by UDP-N-acetylmuramoyl-tripeptide--D-alanyl-D-alanine ligase: CPZ25_004940.
- UDP-N-acetylmuramoyl-L-alanyl-D-glutamyl-6-carboxy-L-lysyl-D-alanyl-D-alanine <=> Undecaprenyl-diphospho-N-acetylmuramoyl-L-alanyl-D-glutamyl-meso-2,6-diaminopimeloyl-D-alanyl-D-alanine. UDP-N-acetylmuramoyl-L-alanyl-D-glutamyl-6-carboxy-L-lysyl-D-alanyl-D-alanine + di-trans,poly-cis-Undecaprenyl phosphate <=> UMP + Undecaprenyl-diphospho-N-acetylmuramoyl-L-alanyl-D-glutamyl-meso-2,6-diaminopimeloyl-D-alanyl-D-alanine (R05630, EC 2.7.8.13). Catalysed by phospho-N-acetylmuramoyl-pentapeptide-transferase: CPZ25_004935.
- Undecaprenyl-diphospho-N-acetylmuramoyl-L-alanyl-D-glutamyl-meso-2,6-diaminopimeloyl-D-alanyl-D-alanine <=> Undecaprenyl-diphospho-N-acetylmuramoyl-(N-acetylglucosamine)-L-alanyl-D-glutamyl-meso-2,6-diaminopimeloyl-D-alanyl-D-alanine. Undecaprenyl-diphospho-N-acetylmuramoyl-L-alanyl-D-glutamyl-meso-2,6-diaminopimeloyl-D-alanyl-D-alanine + UDP-N-acetyl-alpha-D-glucosamine <=> Undecaprenyl-diphospho-N-acetylmuramoyl-(N-acetylglucosamine)-L-alanyl-D-glutamyl-meso-2,6-diaminopimeloyl-D-alanyl-D-alanine + UDP (R05032, EC 2.4.1.227). Catalysed by UDP-N-acetylglucosamine--N-acetylmuramyl-(pentapeptide) pyrophosphoryl-undecaprenol N-acetylglucosamine transferase: murG (CPZ25_004920).
- Sucrose <=> D-Glucose + D-Fructose. Sucrose + H2O <=> D-Fructose + D-Glucose (R00801, EC 3.2.1.20). Catalysed by alpha-glucosidase: CPZ25_009830.
- alpha,alpha'-Trehalose 6-phosphate <=> D-Glucose. H2O + alpha,alpha'-Trehalose 6-phosphate <=> D-Glucose + D-Glucose 6-phosphate (R00837, EC 3.2.1.122). Catalysed by maltose-6'-phosphate glucosidase: CPZ25_008370.
- Cellobiose <=> D-Glucose. Cellobiose + H2O <=> 2 D-Glucose (R00306, EC 3.2.1.21). Catalysed by beta-glucosidase: CPZ25_017900.
- Cellodextrin <=> Cellobiose. Cellodextrin + (n-2) H2O <=> (n-2) D-Glucose + Cellobiose (R02887, EC 3.2.1.21). Catalysed by beta-glucosidase: CPZ25_017900.
- beta-D-Glucoside <=> D-Glucose. beta-D-Glucoside + H2O <=> D-Glucose + ROH (R03527, EC 3.2.1.21). Catalysed by beta-glucosidase: CPZ25_017900.
- 3-Dehydro-L-gulonate <=> 3-Dehydro-L-gulonate 6-phosphate. 3-Dehydro-L-gulonate + ATP <=> 3-Dehydro-L-gulonate 6-phosphate + ADP (R07127, EC 2.7.1.53). Catalysed by L-xylulokinase: CPZ25_014745, CPZ25_020305.
- L-Xylulose <=> L-Xylulose 5-phosphate. ATP + L-Xylulose <=> ADP + L-Xylulose 5-phosphate (R01901, EC 2.7.1.53). Catalysed by L-xylulokinase: CPZ25_014745, CPZ25_020305.
- O-Succinyl-L-homoserine <=> 2-Oxobutanoate. O-Succinyl-L-homoserine + H2O <=> 2-Oxobutanoate + Succinate + Ammonia (R00999, EC 2.5.1.48). Catalysed by cystathionine gamma-synthase: CPZ25_018575.
- O-Succinyl-L-homoserine <=> L-Homocysteine. O-Succinyl-L-homoserine + Hydrogen sulfide <=> L-Homocysteine + Succinate (R01288, EC 2.5.1.48). Catalysed by cystathionine gamma-synthase: CPZ25_018575.
- Nicotinate D-ribonucleotide <=> Nicotinate. Nicotinate D-ribonucleotide + Diphosphate + ADP + Orthophosphate <=> Nicotinate + 5-Phospho-alpha-D-ribose 1-diphosphate + ATP + H2O + H+ (R01724, EC 6.3.4.21). Catalysed by nicotinate phosphoribosyltransferase: CPZ25_010930.
- Nicotinate D-ribonucleotide <=> Deamino-NAD+. Deamino-NAD+ + H2O <=> AMP + Nicotinate D-ribonucleotide (R03004, EC 3.6.1.22). Catalysed by NAD+ diphosphatase: CPZ25_017695.
- Nicotinate D-ribonucleotide <=> Nicotinate D-ribonucleoside. Nicotinate D-ribonucleotide + H2O <=> Nicotinate D-ribonucleoside + Orthophosphate (R03346, EC 3.1.3.5). Catalysed by 5'-nucleotidase: CPZ25_013340; 5'-nucleotidase / UDP-sugar diphosphatase: CPZ25_014430, CPZ25_017185, CPZ25_019350.
- NAD+ <=> NADP+. ATP + NAD+ <=> ADP + NADP+ (R00104, EC 2.7.1.23). Catalysed by NAD+ kinase: CPZ25_020010.

This pathway is Metabolic pathways - Eubacterium maltosivorans.
KEGG pathway emt01100
